One subsystem of AGORA2 Enterococcus faecalis B84847, a genome-scale metabolic model of Enterococcus faecalis B84847, version 2.01: 5 reactions and 6 genes.

- L-dopa + H+ => CO2 + Dopamine in the cytosol. 3-Hydroxy-L-Tyrosine Carboxy-Lyase (EC 4.1.1.28), encoded by 1151190.3.1817.peg. MetaNetX MNXR94896.
- NAD+ + Prephenate => 3-(4-hydroxyphenyl)pyruvate + CO2 + NADH in the cytosol. prephenate dehydrogenase (EC 1.3.1.12), encoded by 1151190.3.497_15.peg. MetaNetX MNXR4402.
- 2-Oxoglutarate + L-tyrosine <=> 3-(4-hydroxyphenyl)pyruvate + L-glutamate in the cytosol. Tyrosine Transaminase (EC 2.6.1.1, 2.6.1.5, 2.6.1.57, 2.6.1.9), encoded by 1151190.3.1080_21.peg or 1151190.3.2051_21.peg or 1151190.3.2706_21.peg. KEGG R00734; MetaNetX MNXR105000.
- NADP+ + Prephenate => 3-(4-hydroxyphenyl)pyruvate + CO2 + NADPH in the cytosol. PrephenateNADP+ oxidoreductase(decarboxylating) (EC 1.3.1.13), encoded by Q9A_RS05960. MetaNetX MNXR4403.
- H+ + L-tyrosine => CO2 + Tyramine in the cytosol. L-Tyrosine Carboxy-Lyase (EC 4.1.1.25, 4.1.1.28), encoded by 1151190.3.1817.peg. KEGG R00736; MetaNetX MNXR104990.

Subsystem: Tyrosine metabolism